output_pathwaytools_HS (PaulineGHG/aucomana): reductive TCA cycle II
Organism: an organism or community that the file does not name
6 reactions and 14 genes.

- citrate <-> cis-aconitate + H2O in the cytosol. aconitate hydratase 1, encoded by (EcHS_A1387) or (EcHS_A0122).
- cis-aconitate + H2O <-> D-threo-isocitrate in the cytosol. cis-aconitate hydratase, encoded by (EcHS_A1387) or (EcHS_A0122).
- (S)-malate <-> H2O + fumarate in the cytosol. fumarate hydratase, encoded by (EcHS_A4363) or (EcHS_A1686) or (EcHS_A1687).
- a menaquinol + fumarate <-> a menaquinone + succinate in the cytosol. fumarate reductase, D subunit, encoded by (EcHS_A4398) or (EcHS_A4396) or (EcHS_A4397) or (EcHS_A4395).
- succinate + coenzyme A + ATP <-> succinyl-CoA + ADP + phosphate in the cytosol. succinate-CoA ligase, encoded by (EcHS_A0775) or (EcHS_A0776).
- (S)-malate + NAD+ <-> oxaloacetate + NADH + H+ in the cytosol. malate dehydrogenase (oxaloacetate-decarboxylating), encoded by (EcHS_A3425) or (EcHS_A0856) or (EcHS_A1564).

Genes: EcHS_A1387, EcHS_A0122, EcHS_A4363, EcHS_A1686, EcHS_A1687, EcHS_A3425, EcHS_A0856, EcHS_A1564, EcHS_A4398, EcHS_A4396, EcHS_A4397, EcHS_A4395, EcHS_A0775, EcHS_A0776